Cardiolipin Biosynthesis CL(i-12:0/i-13:0/i-18:0/i-22:0) (SMP0051618, PW052526)

Organism: Homo sapiens
Category: Disease

Summary
Cardiolipin (CL) is an important component of the inner mitochondrial membrane where it constitutes about 20% of the total lipid composition. It is essential for the optimal function of numerous enzymes that are involved in mitochondrial energy metabolism. (Wikipedia) Cardiolipin biosynthesis occurs mainly in the mitochondria, but there also exists an alternative synthesis route for CDP-diacylglycerol that takes place in the endoplasmic reticulum. This second route may supplement this pathway. All membrane-localized enzymes are coloured dark green in the image. First, dihydroxyacetone phosphate (or glycerone phosphate) from glycolysis is used by the cytosolic enzyme glycerol-3-phosphate dehydrogenase [NAD(+)] to synthesize sn-glycerol 3-phosphate. Second, the mitochondrial outer membrane enzyme glycerol-3-phosphate acyltransferase esterifies an acyl-group to the sn-1 position of sn-glycerol 3-phosphate to form 1-acyl-sn-glycerol 3-phosphate (lysophosphatidic acid or LPA). Third, the enzyme 1-acyl-sn-glycerol-3-phosphate acyltransferase converts LPA into phosphatidic acid (PA or 1,2-diacyl-sn-glycerol 3-phosphate) by esterifying an acyl-group to the sn-2 position of the glycerol backbone. PA is then transferred to the inner mitochondrial membrane to continue cardiolipin synthesis. Fourth, magnesium-dependent phosphatidate cytidylyltransferase catalyzes the conversion of PA into CDP-diacylglycerol. Fifth, CDP-diacylglycerol--glycerol-3-phosphate 3-phosphatidyltransferase synthesizes phosphatidylglycerophosphate (PGP). Sixth, phosphatidylglycerophosphatase and protein-tyrosine phosphatase dephosphorylates PGP to form phosphatidylglycerol (PG). Last, cardiolipin synthase catalyzes the synthesis of cardiolipin by transferring a phosphatidyl group from a second CDP-diacylglycerol to PG. It requires a divalent metal cation cofactor. Newly synthesized cardiolipins undergo remodeling, a process carried out by the enzyme tafazzin. A mutated tafazzin gene disrupts this post-synthetic remodeling and causes Barth syndrome (BTHS), an X-linked human disease (PMID: 16973164). BTHS patients seem to lack acyl specificity and consequently, many potential cardiolipin species can exist (PMID: 16226238).

Steps
1. NADH + Dihydroxyacetone phosphate + Hydrogen Ion => NAD + Glycerol 3-phosphate; catalyst: Glycerol-3-phosphate dehydrogenase [NAD(+)], cytoplasmic (GPD1)
2. Isododecanoyl-CoA + Glycerol 3-phosphate => Coenzyme A + LPA(i-12:0/0:0); catalyst: Glycerol-3-phosphate acyltransferase 1, mitochondrial (GPAM)
3. LPA(i-12:0/0:0) + Isotridecanoyl-CoA => PA(i-12:0/i-13:0) + Coenzyme A; catalyst: 1-acyl-sn-glycerol-3-phosphate acyltransferase epsilon (AGPAT5)
4. PA(i-12:0/i-13:0) + Cytidine triphosphate => Pyrophosphate + CDP-DG(i-12:0/i-13:0); catalyst: Phosphatidate cytidylyltransferase 2 (CDS2); EC 2.7.7.41
5. CDP-DG(i-12:0/i-13:0) + Glycerol 3-phosphate => Cytidine monophosphate + PGP(i-12:0/i-13:0); catalyst: CDP-diacylglycerol--glycerol-3-phosphate 3-phosphatidyltransferase, mitochondrial (PGS1); EC 2.7.8.5
6. Water + PGP(i-12:0/i-13:0) => PG(i-12:0/i-13:0) + Phosphate; catalyst: Phosphatidylglycerophosphatase and protein-tyrosine phosphatase 1 (PTPMT1)
7. PG(i-12:0/i-13:0) + CDP-DG(i-18:0/i-22:0) => Cytidine monophosphate + CL(i-12:0/i-13:0/i-18:0/i-22:0); catalyst: Cardiolipin synthase (CRLS1)

Linked pathways
Glycolysis via Dihydroxyacetone phosphate

Proteins
Phosphatidate cytidylyltransferase 2 (CDS2, O95674); Cardiolipin synthase (CRLS1, Q9UJA2); CDP-diacylglycerol--glycerol-3-phosphate 3-phosphatidyltransferase, mitochondrial (PGS1, Q32NB8); Glycerol-3-phosphate acyltransferase 1, mitochondrial (GPAM, Q9HCL2); Glycerol-3-phosphate dehydrogenase [NAD(+)], cytoplasmic (GPD1, P21695); Phosphatidylglycerophosphatase and protein-tyrosine phosphatase 1 (PTPMT1, Q8WUK0); 1-acyl-sn-glycerol-3-phosphate acyltransferase epsilon (AGPAT5, Q9NUQ2)

Metabolites
CDP-DG(i-12:0/i-13:0); CDP-DG(i-18:0/i-22:0); CL(i-12:0/i-13:0/i-18:0/i-22:0); Coenzyme A; Cytidine monophosphate; Cytidine triphosphate; Dihydroxyacetone phosphate; Glycerol 3-phosphate; Hydrogen Ion; Isododecanoyl-CoA; Isotridecanoyl-CoA; LPA(i-12:0/0:0); NAD; NADH; PA(i-12:0/i-13:0); PG(i-12:0/i-13:0); PGP(i-12:0/i-13:0); Phosphate; Pyrophosphate; Water

References
PMID 16678169, PMID 21173190, PMID 22409430, PMID 18238778, PMID 16460752, PMID 24549054, PMID 7772607, PMID 14702039, PMID 17974005